Beta-alanine metabolism in Campylobacter coli LMG 23341
Subsystem of AGORA2 Campylobacter coli LMG 23341, a genome-scale metabolic model of Campylobacter coli LMG 23341, version 2.01. It holds 5 reactions and 7 genes.

reaction | equation | compartment | EC | gene rule | PMID
22IDPOR: 2,2-iminodipropanoate:NAD+ oxidoreductase (L-alanine-forming) | Alanopine + Water + Nicotinamide adenine dinucleotide ⇌ L-alanine + proton + Nicotinamide adenine dinucleotide - reduced + Pyruvate | cytosol | - | metF | -
23DAPAL: 2,3-diaminopropanoate ammonia-lyase | 2,3-diaminopropionate + Water ⇌ 2 Ammonium + Pyruvate | cytosol | - | ilvA | -
ABUTD: Aminobutyraldehyde Dehydrogenase | 4-Aminobutanal + Water + Nicotinamide adenine dinucleotide → 4-Aminobutanoate + 2 proton + Nicotinamide adenine dinucleotide - reduced | cytosol | 1.2.1.-, 1.2.1.19, 1.2.1.3 | CCO77_RS08165 or WP_002804984.1 | -
ASP1DC: Aspartate 1-Decarboxylase | L-aspartate + proton → beta-alanine + Carbon dioxide | cytosol | 4.1.1.11, 4.1.1.15 | 887304.3.168.peg | -
BACOAAL: beta-Alanyl-CoA cmmonia-lyase | beta-Alanyl-CoA ⇌ proton + Ammonium + acryloyl-CoA(4-) | cytosol | - | WP_002822808.1 or CCO77_RS03010 | -

Genes: metF, ilvA, CCO77_RS08165, WP_002804984.1, 887304.3.168.peg, WP_002822808.1, CCO77_RS03010